Pathway: Peptidoglycan biosynthesis - Streptococcus gallolyticus subsp. gallolyticus ATCC 43143
KEGG pathway sgt00550
Organism: Streptococcus gallolyticus subsp. gallolyticus ATCC 43143 (Prokaryotes > Bacteria > Bacilli > Streptococcus)
The steps and any description are KEGG's general ones. This genome's genes are matched to them by orthology.
Class: Metabolism > Glycan biosynthesis and metabolism

[Reactions]
  UDP-N-acetyl-alpha-D-glucosamine => UDP-N-acetyl-3-(1-carboxyvinyl)-D-glucosamine. Phosphoenolpyruvate + UDP-N-acetyl-alpha-D-glucosamine <=> UDP-N-acetyl-3-(1-carboxyvinyl)-D-glucosamine + Orthophosphate (R00660, EC 2.5.1.7). Catalysed by UDP-N-acetylglucosamine 1-carboxyvinyltransferase: murA1 (SGGB_0755), murA2 (SGGB_0781).
  UDP-N-acetyl-3-(1-carboxyvinyl)-D-glucosamine => UDP-N-acetylmuramate. UDP-N-acetylmuramate + NAD+ <=> UDP-N-acetyl-3-(1-carboxyvinyl)-D-glucosamine + NADH + H+ (R03191, EC 1.3.1.98). Catalysed by UDP-N-acetylmuramate dehydrogenase: murB (SGGB_1222).
  UDP-N-acetylmuramate => UDP-N-acetylmuramoyl-L-alanine. ATP + UDP-N-acetylmuramate + L-Alanine <=> ADP + Orthophosphate + UDP-N-acetylmuramoyl-L-alanine (R03193, EC 6.3.2.8). Catalysed by UDP-N-acetylmuramate--alanine ligase: murC (SGGB_1805).
  UDP-N-acetylmuramoyl-L-alanine => UDP-N-acetylmuramoyl-L-alanyl-D-glutamate. ATP + UDP-N-acetylmuramoyl-L-alanine + D-Glutamate <=> ADP + Orthophosphate + UDP-N-acetylmuramoyl-L-alanyl-D-glutamate (R02783, EC 6.3.2.9). Catalysed by UDP-N-acetylmuramoylalanine--D-glutamate ligase: murD (SGGB_0572).
  UDP-N-acetylmuramoyl-L-alanyl-D-glutamate => UDP-N-acetylmuramoyl-L-alanyl-gamma-D-glutamyl-L-lysine. ATP + UDP-N-acetylmuramoyl-L-alanyl-D-glutamate + L-Lysine <=> ADP + Orthophosphate + UDP-N-acetylmuramoyl-L-alanyl-gamma-D-glutamyl-L-lysine (R02786, EC 6.3.2.7). Catalysed by UDP-N-acetylmuramoyl-L-alanyl-D-glutamate-L-lysine ligase: murE (SGGB_1757).
  UDP-N-acetylmuramoyl-L-alanyl-gamma-D-glutamyl-L-lysine + D-Alanyl-D-alanine => UDPMurNAc(oyl-L-Ala-D-gamma-Glu-L-Lys-D-Ala-D-Ala). ATP + UDP-N-acetylmuramoyl-L-alanyl-gamma-D-glutamyl-L-lysine + D-Alanyl-D-alanine <=> ADP + Orthophosphate + UDPMurNAc(oyl-L-Ala-D-gamma-Glu-L-Lys-D-Ala-D-Ala) (R04573, EC 6.3.2.10). Catalysed by UDP-N-acetylmuramoyl-tripeptide--D-alanyl-D-alanine ligase: murF (SGGB_0629).
  UDPMurNAc(oyl-L-Ala-D-gamma-Glu-L-Lys-D-Ala-D-Ala) + di-trans,poly-cis-Undecaprenyl phosphate => MurAc(oyl-L-Ala-D-gamma-Glu-L-Lys-D-Ala-D-Ala)-diphospho-undecaprenol. UDPMurNAc(oyl-L-Ala-D-gamma-Glu-L-Lys-D-Ala-D-Ala) + di-trans,poly-cis-Undecaprenyl phosphate <=> UMP + MurAc(oyl-L-Ala-D-gamma-Glu-L-Lys-D-Ala-D-Ala)-diphospho-undecaprenol (R05629, EC 2.7.8.13). Catalysed by phospho-N-acetylmuramoyl-pentapeptide-transferase: mraY (SGGB_0443).
  MurAc(oyl-L-Ala-D-gamma-Glu-L-Lys-D-Ala-D-Ala)-diphospho-undecaprenol => Undecaprenyl-diphospho-N-acetylmuramoyl-(N-acetylglucosamine)-L-alanyl-gamma-D-glutamyl-L-lysyl-D-alanyl-D-alanine. MurAc(oyl-L-Ala-D-gamma-Glu-L-Lys-D-Ala-D-Ala)-diphospho-undecaprenol + UDP-N-acetyl-alpha-D-glucosamine <=> Undecaprenyl-diphospho-N-acetylmuramoyl-(N-acetylglucosamine)-L-alanyl-gamma-D-glutamyl-L-lysyl-D-alanyl-D-alanine + UDP (R05662, EC 2.4.1.227). Catalysed by UDP-N-acetylglucosamine--N-acetylmuramyl-(pentapeptide) pyrophosphoryl-undecaprenol N-acetylglucosamine transferase: murG (SGGB_0573).
  Undecaprenyl-diphospho-N-acetylmuramoyl-(N-acetylglucosamine)-L-alanyl-gamma-D-glutamyl-L-lysyl-D-alanyl-D-alanine => Undecaprenyl-diphospho-N-acetylmuramoyl-(N-acetylglucosamine)-L-alanyl-D-isoglutaminyl-L-lysyl-D-alanyl-D-alanine. ATP + Undecaprenyl-diphospho-N-acetylmuramoyl-(N-acetylglucosamine)-L-alanyl-gamma-D-glutamyl-L-lysyl-D-alanyl-D-alanine + Ammonia <=> ADP + Orthophosphate + Undecaprenyl-diphospho-N-acetylmuramoyl-(N-acetylglucosamine)-L-alanyl-D-isoglutaminyl-L-lysyl-D-alanyl-D-alanine (R05030, EC 6.3.5.13). Catalysed by lipid II isoglutaminyl synthase (glutamine-hydrolysing): cobQ (SGGB_1453).
  Undecaprenyl-diphospho-N-acetylmuramoyl-(N-acetylglucosamine)-L-alanyl-gamma-D-glutamyl-L-lysyl-D-alanyl-D-alanine => Undecaprenyl-diphospho-N-acetylmuramoyl-(N-acetylglucosamine)-L-alanyl-gamma-D-glutamyl-L-lysyl-(L-alanyl)-D-alanyl-D-alanine. L-Alanyl-tRNA + Undecaprenyl-diphospho-N-acetylmuramoyl-(N-acetylglucosamine)-L-alanyl-gamma-D-glutamyl-L-lysyl-D-alanyl-D-alanine <=> tRNA(Ala) + Undecaprenyl-diphospho-N-acetylmuramoyl-(N-acetylglucosamine)-L-alanyl-gamma-D-glutamyl-L-lysyl-(L-alanyl)-D-alanyl-D-alanine (R08779, EC 2.3.2.10). Catalysed by serine/alanine adding enzyme: murM (SGGB_1503).
  Undecaprenyl-diphospho-N-acetylmuramoyl-(N-acetylglucosamine)-L-alanyl-gamma-D-glutamyl-L-lysyl-(L-alanyl)-D-alanyl-D-alanine => Undecaprenyl-diphospho-N-acetylmuramoyl-(N-acetylglucosamine)-L-alanyl-gamma-D-glutamyl-L-lysyl-(L-alanyl-L-alanyl)-D-alanyl-D-alanine. L-Alanyl-tRNA + Undecaprenyl-diphospho-N-acetylmuramoyl-(N-acetylglucosamine)-L-alanyl-gamma-D-glutamyl-L-lysyl-(L-alanyl)-D-alanyl-D-alanine <=> tRNA(Ala) + Undecaprenyl-diphospho-N-acetylmuramoyl-(N-acetylglucosamine)-L-alanyl-gamma-D-glutamyl-L-lysyl-(L-alanyl-L-alanyl)-D-alanyl-D-alanine (R08780, EC 2.3.2.-). Catalysed by alanine adding enzyme: murN (SGGB_1504), SGGB_1716.
  UDP-N-acetylmuramoyl-L-alanyl-gamma-D-glutamyl-meso-2,6-diaminopimelate + D-Alanyl-D-alanine => UDP-N-acetylmuramoyl-L-alanyl-D-glutamyl-6-carboxy-L-lysyl-D-alanyl-D-alanine. ATP + UDP-N-acetylmuramoyl-L-alanyl-gamma-D-glutamyl-meso-2,6-diaminopimelate + D-Alanyl-D-alanine <=> ADP + Orthophosphate + UDP-N-acetylmuramoyl-L-alanyl-D-glutamyl-6-carboxy-L-lysyl-D-alanyl-D-alanine (R04617, EC 6.3.2.10). Catalysed by UDP-N-acetylmuramoyl-tripeptide--D-alanyl-D-alanine ligase: murF.
  UDP-N-acetylmuramoyl-L-alanyl-D-glutamyl-6-carboxy-L-lysyl-D-alanyl-D-alanine + di-trans,poly-cis-Undecaprenyl phosphate => Undecaprenyl-diphospho-N-acetylmuramoyl-L-alanyl-D-glutamyl-meso-2,6-diaminopimeloyl-D-alanyl-D-alanine. UDP-N-acetylmuramoyl-L-alanyl-D-glutamyl-6-carboxy-L-lysyl-D-alanyl-D-alanine + di-trans,poly-cis-Undecaprenyl phosphate <=> UMP + Undecaprenyl-diphospho-N-acetylmuramoyl-L-alanyl-D-glutamyl-meso-2,6-diaminopimeloyl-D-alanyl-D-alanine (R05630, EC 2.7.8.13). Catalysed by phospho-N-acetylmuramoyl-pentapeptide-transferase: mraY.
  Undecaprenyl-diphospho-N-acetylmuramoyl-L-alanyl-D-glutamyl-meso-2,6-diaminopimeloyl-D-alanyl-D-alanine => Undecaprenyl-diphospho-N-acetylmuramoyl-(N-acetylglucosamine)-L-alanyl-D-glutamyl-meso-2,6-diaminopimeloyl-D-alanyl-D-alanine. Undecaprenyl-diphospho-N-acetylmuramoyl-L-alanyl-D-glutamyl-meso-2,6-diaminopimeloyl-D-alanyl-D-alanine + UDP-N-acetyl-alpha-D-glucosamine <=> Undecaprenyl-diphospho-N-acetylmuramoyl-(N-acetylglucosamine)-L-alanyl-D-glutamyl-meso-2,6-diaminopimeloyl-D-alanyl-D-alanine + UDP (R05032, EC 2.4.1.227). Catalysed by UDP-N-acetylglucosamine--N-acetylmuramyl-(pentapeptide) pyrophosphoryl-undecaprenol N-acetylglucosamine transferase: murG.
  UDP-N-acetyl-3-(1-carboxyvinyl)-D-glucosamine => UDP-N-acetylmuramate. UDP-N-acetylmuramate + NADP+ <=> UDP-N-acetyl-3-(1-carboxyvinyl)-D-glucosamine + NADPH + H+ (R03192, EC 1.3.1.98). Catalysed by UDP-N-acetylmuramate dehydrogenase: murB.
  D-Alanine <=> D-Alanyl-D-alanine. ATP + 2 D-Alanine <=> ADP + Orthophosphate + D-Alanyl-D-alanine (R01150, EC 6.3.2.4). Catalysed by D-alanine-D-alanine ligase: ddl (SGGB_0627).
  di-trans,poly-cis-Undecaprenol => di-trans,poly-cis-Undecaprenyl phosphate. ATP + di-trans,poly-cis-Undecaprenol <=> ADP + di-trans,poly-cis-Undecaprenyl phosphate (R05626, EC 2.7.1.66). Catalysed by undecaprenol kinase: dgk (SGGB_1644).
  trans,trans-Farnesyl diphosphate => di-trans,poly-cis-Undecaprenyl diphosphate. trans,trans-Farnesyl diphosphate + 8 Isopentenyl diphosphate <=> di-trans,poly-cis-Undecaprenyl diphosphate + 8 Diphosphate (R06447, EC 2.5.1.31). Catalysed by undecaprenyl diphosphate synthase: uppS (SGGB_0247).
  di-trans,poly-cis-Undecaprenyl diphosphate => di-trans,poly-cis-Undecaprenyl phosphate. di-trans,poly-cis-Undecaprenyl diphosphate + H2O <=> di-trans,poly-cis-Undecaprenyl phosphate + Orthophosphate (R05627, EC 3.6.1.27). Catalysed by undecaprenyl-diphosphatase: uppP (SGGB_0343).

[Other genes on the map]
  mrcA (SGGB_0453): penicillin binding protein 1A [K05366; EC 2.4.99.28, 3.4.16.4]
  pbp2A (SGGB_0128): penicillin-binding protein 2A [K12555; EC 2.4.99.28, 3.4.16.4]
  ftsW (SGGB_1509): cell division protein [K03588; EC 2.4.99.28]
  rodA (SGGB_1474): rod shape determining protein [K05837; EC 2.4.99.28]
  dacA (SGGB_0351): D-alanyl-D-alanine carboxypeptidase [K07258; EC 3.4.16.4]
  vanY (SGGB_0312): D-alanyl-D-alanine carboxypeptidase [K07260; EC 3.4.17.14]
  SGGB_0600: signal peptide containing protein [K07260; EC 3.4.17.14]
  pbp1B (SGGB_0083): penicillin binding protein 1B [K03693]
  pbp2B (SGGB_0625): penicillin-binding protein 2B [K00687]
  ftsI (SGGB_0442): penicillin-binding protein 3/cell division protein [K12556]
